MetaCyc:pyrimidine deoxyribonucleotide phosphorylation in Arabidopsis thaliana
Subsystem of Model Exported from COBRA Toolbox (emilpaulitz/PCM), a genome-scale metabolic model of Arabidopsis thaliana. It holds 3 reactions and 3 genes.

reaction | equation | compartment | EC | gene rule | PMID
ATP:dCDP phosphotransferase | Adenosine 5-triphosphate + H+, proton + dCDP <=> Adenosine 5-diphosphate + dCTP | chloroplast | 2.7.4.6 | NDPK3 or NDPK2 or AT4G23900 | -
ATP:dTDP phosphotransferase | Adenosine 5-triphosphate + H+, proton + dTDP <=> Adenosine 5-diphosphate + dTTP | chloroplast | 2.7.4.6 | NDPK3 or NDPK2 or AT4G23900 | -
ATP:dTMP phosphotransferase | Adenosine 5-triphosphate + H+, proton + dTMP => Adenosine 5-diphosphate + dTDP | chloroplast | 2.7.4.12, 2.7.4.9 | - | -